40545.0 (lanl/friendlyNets): Glyoxylate and dicarboxylate metabolism
Organism: Sutterella wadsworthensis
5 reactions and 10 genes.
The model file names no subsystems; reactions are grouped by the subsystem or pathway that their identifiers have in BiGG, VMH, KEGG or MetaCyc, so a group may be only a fragment of its pathway.

reaction | equation | compartment | EC | gene rule | PMID
(R)-Glycerate:NAD+ oxidoreductase | NAD + Glycerate <-> Tartronate semialdehyde + NADH + H+ | cytosol | 1.1.1.60 | QQS89235.1 | -
(R)-Glycerate:NADP+ oxidoreductase | NADP + Glycerate <-> NADPH + H+ + Tartronate semialdehyde | cytosol | 1.1.1.60 | QQS89235.1 | -
(R,R)-tartrate hydro-lyase (oxaloacetate-forming) | Tartrate -> H2O + Oxaloacetate | cytosol | 4.2.1.32 | QQS90870.1 or QQS88978.1 or QQS88977.1 or QQS90869.1 | -
Formate:NAD+ oxidoreductase | NAD + Formate -> NADH + CO2 | cytosol | 1.17.1.9, 1.2.1.2 | QQS89598.1 or QQS90952.1 or QQS88958.1 | -
2-Phosphoglycolate phosphohydrolase | 2-Phosphoglycolate + H2O -> Glycolate + Phosphate | cytosol | 3.1.3.18 | QQS89823.1 or QQS89823.1 or QQS88965.1 | -

Genes: QQS89235.1, QQS90870.1, QQS88978.1, QQS88977.1, QQS90869.1, QQS89598.1, QQS90952.1, QQS88958.1, QQS89823.1, QQS88965.1